Lysine biosynthesis in an organism or community that the file does not name
Subsystem of SyntrophocurvumAlkaliphilum.mdl (vicru93/Community-scale-metabolic-modelling-in-AD), a genome-scale metabolic model of an organism or community that the file does not name. It holds 9 reactions and 12 genes.
The model file names no subsystems; reactions are grouped by the subsystem or pathway that their identifiers have in BiGG, VMH, KEGG or MetaCyc, so a group may be only a fragment of its pathway.

- ATP + meso-2,6-Diaminopimelate + UDP-N-acetylmuramoyl-L-alanyl-D-glutamate => ADP + Phosphate + H+ + UDP-N-acetylmuramoyl-L-alanyl-D-gamma-glutamyl-meso-2-6-diaminopimelate in the cytosol. UDP-N-acetylmuramoyl-L-alanyl-D-glutamate:(L)-meso-2,6-diaminoheptanedioate gamma-ligase (ADP-forming) (EC 6.3.2.13), encoded by REF_Candidatus_Syntrophocurvum_alkaliphilum_rast.CDS.541_mRNA and REF_Candidatus_Syntrophocurvum_alkaliphilum_rast.CDS.541.
- ATP + Ala-Ala + UDP-N-acetylmuramoyl-L-alanyl-D-gamma-glutamyl-meso-2-6-diaminopimelate => ADP + Phosphate + H+ + UDP-N-acetylmuramoyl-L-alanyl-D-glutamyl-6-carboxy-L-lysyl-D-alanyl- D-alanine in the cytosol. UDP-N-acetylmuramoyl-L-alanyl-D-glutamyl-meso-2,6-diaminoheptanedioate:D-alanyl-D-alanine ligase(ADP-forming) (EC 6.3.2.15, 6.3.2.10), encoded by REF_Candidatus_Syntrophocurvum_alkaliphilum_rast.CDS.542_mRNA and REF_Candidatus_Syntrophocurvum_alkaliphilum_rast.CDS.542.
- H2O + NADP + meso-2,6-Diaminopimelate <=> NADPH + NH3 + H+ + L-2-Amino-6-oxopimelate in the cytosol. meso-2,6-diaminoheptanedioate:NADP+ oxidoreductase (deaminating) (EC 1.4.1.16), encoded by REF_Candidatus_Syntrophocurvum_alkaliphilum_rast.CDS.817 and REF_Candidatus_Syntrophocurvum_alkaliphilum_rast.CDS.817_mRNA.
- L-2-Amino-6-oxopimelate => H2O + H+ + tetrahydrodipicolinate in the cytosol. rxn03012 (EC 3.5.99.-), no gene assigned.
- NADP + tetrahydrodipicolinate <=> NADPH + H+ + Dihydrodipicolinate in the cytosol. 2,3,4,5-Tetrahydrodipicolinate:NADP+ oxidoreductase (EC 1.3.1.26), encoded by REF_Candidatus_Syntrophocurvum_alkaliphilum_rast.CDS.1069 and REF_Candidatus_Syntrophocurvum_alkaliphilum_rast.CDS.1069_mRNA.
- H2O + NADP + tetrahydrodipicolinate <=> NADPH + H+ + (2S,4S)-4-Hydroxy-2,3,4,5-tetrahydrodipicolinate in the cytosol. 2,3,4,5-tetrahydrodipicolinate:NADP+ 4-oxidoreductase, encoded by REF_Candidatus_Syntrophocurvum_alkaliphilum_rast.CDS.1069 and REF_Candidatus_Syntrophocurvum_alkaliphilum_rast.CDS.1069_mRNA.
- H2O + NAD + tetrahydrodipicolinate <=> NADH + H+ + (2S,4S)-4-Hydroxy-2,3,4,5-tetrahydrodipicolinate in the cytosol. 2,3,4,5-tetrahydrodipicolinate:NAD+ 4-oxidoreductase (EC 1.17.1.8), encoded by REF_Candidatus_Syntrophocurvum_alkaliphilum_rast.CDS.1069 and REF_Candidatus_Syntrophocurvum_alkaliphilum_rast.CDS.1069_mRNA.
- H+ + meso-2,6-Diaminopimelate => CO2 + L-Lysine in the cytosol. meso-2,6-diaminoheptanedioate carboxy-lyase (L-lysine-forming) (EC 4.1.1.20), encoded by REF_Candidatus_Syntrophocurvum_alkaliphilum_rast.CDS.1316_mRNA and REF_Candidatus_Syntrophocurvum_alkaliphilum_rast.CDS.1316.
- Pyruvate + L-Aspartate4-semialdehyde => H2O + H+ + (2S,4S)-4-Hydroxy-2,3,4,5-tetrahydrodipicolinate in the cytosol. L-aspartate-4-semialdehyde hydro-lyase [adding pyruvate and cyclizing; (2S,4S)-4-hydroxy-2,3,4,5-tetrahydrodipicolinate-forming] (EC 4.3.3.7), encoded by REF_Candidatus_Syntrophocurvum_alkaliphilum_rast.CDS.1064 and REF_Candidatus_Syntrophocurvum_alkaliphilum_rast.CDS.1064_mRNA.